Biosynthesis of cofactors - Photorhabdus luminescens (part 2 of 2)
KEGG pathway plui01240
Organism: Photorhabdus luminescens (Prokaryotes > Bacteria > Enterobacteria > Photorhabdus)
Genes are placed on KEGG's reference pathway by orthology. The organism may not use every step.

[Pyridoxal phosphate biosynthesis, erythrose-4P => pyridoxal-P (module M00124, complete in this genome)]
1) D-Erythrose 4-phosphate <=> 4-Phospho-D-erythronate. D-Erythrose 4-phosphate + NAD+ + H2O <=> 4-Phospho-D-erythronate + NADH + H+ (R01825, EC 1.2.1.72). Catalysed by D-erythrose 4-phosphate dehydrogenase: CE143_05045.
2) 4-Phospho-D-erythronate <=> 2-Oxo-3-hydroxy-4-phosphobutanoate. 4-Phospho-D-erythronate + NAD+ <=> 2-Oxo-3-hydroxy-4-phosphobutanoate + NADH + H+ (R04210, EC 1.1.1.290). Catalysed by erythronate-4-phosphate dehydrogenase: CE143_16355.
3) 2-Oxo-3-hydroxy-4-phosphobutanoate <=> O-Phospho-4-hydroxy-L-threonine. O-Phospho-4-hydroxy-L-threonine + 2-Oxoglutarate <=> 2-Oxo-3-hydroxy-4-phosphobutanoate + L-Glutamate (R05085, EC 2.6.1.52). Catalysed by phosphoserine aminotransferase: CE143_08345.
4) O-Phospho-4-hydroxy-L-threonine => 2-Amino-3-oxo-4-phosphonooxybutyrate. O-Phospho-4-hydroxy-L-threonine + NAD+ <=> 2-Amino-3-oxo-4-phosphonooxybutyrate + NADH + H+ (R05681, EC 1.1.1.262). Catalysed by 4-hydroxythreonine-4-phosphate dehydrogenase: pdxA (CE143_03460).
5) 2-Amino-3-oxo-4-phosphonooxybutyrate => 3-Amino-2-oxopropyl phosphate. 2-Amino-3-oxo-4-phosphonooxybutyrate <=> 3-Amino-2-oxopropyl phosphate + CO2 (R07406, EC 1.1.1.262). Catalysed by 4-hydroxythreonine-4-phosphate dehydrogenase: pdxA.
6) 3-Amino-2-oxopropyl phosphate => Pyridoxine phosphate. 3-Amino-2-oxopropyl phosphate + 1-Deoxy-D-xylulose 5-phosphate <=> Pyridoxine phosphate + Orthophosphate + 2 H2O (R05838, EC 2.6.99.2). Catalysed by pyridoxine 5-phosphate synthase: CE143_17185.
7) Pyridoxine phosphate => Pyridoxal phosphate. Pyridoxine phosphate + Oxygen <=> Hydrogen peroxide + Pyridoxal phosphate (R00278, EC 1.4.3.5). Catalysed by pyridoxamine 5'-phosphate oxidase: pdxH (CE143_13185).

[Pyrimidine ribonucleotide biosynthesis, UMP => UDP/UTP,CDP/CTP (module M00052, complete in this genome)]
1) UMP <=> UDP. ATP + UMP <=> ADP + UDP (R00158, EC 2.7.4.22). Catalysed by uridylate kinase: CE143_03790.
2) UDP <=> UTP. ATP + UDP <=> ADP + UTP (R00156, EC 2.7.4.6). Catalysed by nucleoside-diphosphate kinase: CE143_06895.
3) UTP => CTP. ATP + UTP + Ammonia <=> ADP + Orthophosphate + CTP (R00571, EC 6.3.4.2). Catalysed by CTP synthase: pyrG (CE143_04890). Alternatively: ATP + UTP + L-Glutamine + H2O <=> ADP + Orthophosphate + CTP + L-Glutamate (R00573, EC 6.3.4.2). Catalysed by CTP synthase: pyrG.
4) CTP <=> CDP. ATP + CDP <=> ADP + CTP (R00570, EC 2.7.4.6). Catalysed by nucleoside-diphosphate kinase: CE143_06895.

[NAD biosynthesis, aspartate => quinolinate => NAD (module M00115, complete in this genome)]
1) L-Aspartate => Iminoaspartate. L-Aspartate + Oxygen <=> Iminoaspartate + Hydrogen peroxide (R00481, EC 1.4.3.16). Catalysed by L-aspartate oxidase: CE143_17235.
2) Iminoaspartate => Quinolinate. Quinolinate + 2 H2O + Orthophosphate <=> Iminoaspartate + Glycerone phosphate (R04292, EC 2.5.1.72). Catalysed by quinolinate synthase: CE143_07565.
3) Quinolinate => Nicotinate D-ribonucleotide. Nicotinate D-ribonucleotide + Diphosphate + CO2 <=> Quinolinate + 5-Phospho-alpha-D-ribose 1-diphosphate (R03348, EC 2.4.2.19). Catalysed by nicotinate-nucleotide pyrophosphorylase (carboxylating): CE143_18360.
4) Nicotinate D-ribonucleotide => Deamino-NAD+. ATP + Nicotinate D-ribonucleotide <=> Diphosphate + Deamino-NAD+ (R03005, EC 2.7.7.18). Catalysed by nicotinate-nucleotide adenylyltransferase: CE143_06540.
5) Deamino-NAD+ => NAD+. ATP + Deamino-NAD+ + L-Glutamine + H2O <=> AMP + Diphosphate + NAD+ + L-Glutamate (R00257, EC 6.3.5.1). Catalysed by NAD+ synthase (glutamine-hydrolysing): CE143_17080.

[Pantothenate biosynthesis, valine/L-aspartate => pantothenate (module M00119, complete in this genome)]
1) L-Valine <=> 3-Methyl-2-oxobutanoic acid. L-Valine + 2-Oxoglutarate <=> 3-Methyl-2-oxobutanoic acid + L-Glutamate (R01214, EC 2.6.1.42). Catalysed by branched-chain amino acid aminotransferase: ilvE (CE143_07310), CE143_15560, CE143_23710.
2) 3-Methyl-2-oxobutanoic acid => 2-Dehydropantoate. 5,10-Methylenetetrahydrofolate + 3-Methyl-2-oxobutanoic acid + H2O <=> Tetrahydrofolate + 2-Dehydropantoate (R01226, EC 2.1.2.11). Catalysed by 3-methyl-2-oxobutanoate hydroxymethyltransferase: panB (CE143_04645).
3) 2-Dehydropantoate => (R)-Pantoate. (R)-Pantoate + NADP+ <=> 2-Dehydropantoate + NADPH + H+ (R02472, EC 1.1.1.169). Catalysed by 2-dehydropantoate 2-reductase: CE143_19375.
4) New starting compound: L-Aspartate => beta-Alanine. L-Aspartate <=> beta-Alanine + CO2 (R00489, EC 4.1.1.11). Catalysed by aspartate 1-decarboxylase: panD (CE143_04635).
5) (R)-Pantoate + beta-Alanine => Pantothenate. ATP + (R)-Pantoate + beta-Alanine <=> AMP + Diphosphate + Pantothenate (R02473, EC 6.3.2.1). Catalysed by pantoate--beta-alanine ligase: CE143_04640.

[Coenzyme A biosynthesis, pantothenate => CoA (module M00120, complete in this genome)]
1) Pantothenate => D-4'-Phosphopantothenate. ATP + Pantothenate <=> ADP + D-4'-Phosphopantothenate (R03018, EC 2.7.1.33). Catalysed by type I pantothenate kinase: CE143_24010.
2) D-4'-Phosphopantothenate => (R)-4'-Phosphopantothenoyl-L-cysteine. CTP + D-4'-Phosphopantothenate + L-Cysteine <=> CMP + Diphosphate + (R)-4'-Phosphopantothenoyl-L-cysteine (R04231, EC 6.3.2.5). Catalysed by phosphopantothenoylcysteine decarboxylase / phosphopantothenate---cysteine ligase: CE143_24915.
3) (R)-4'-Phosphopantothenoyl-L-cysteine => Pantetheine 4'-phosphate. (R)-4'-Phosphopantothenoyl-L-cysteine <=> Pantetheine 4'-phosphate + CO2 (R03269, EC 4.1.1.36). Catalysed by phosphopantothenoylcysteine decarboxylase / phosphopantothenate---cysteine ligase: CE143_24915.
4) Pantetheine 4'-phosphate => Dephospho-CoA. ATP + Pantetheine 4'-phosphate <=> Diphosphate + Dephospho-CoA (R03035, EC 2.7.7.3). Catalysed by pantetheine-phosphate adenylyltransferase: CE143_24860.
5) Dephospho-CoA => CoA. ATP + Dephospho-CoA <=> ADP + CoA (R00130, EC 2.7.1.24). Catalysed by dephospho-CoA kinase: CE143_18380.

[Biotin biosynthesis, pimeloyl-ACP/CoA => biotin (module M00123, complete in this genome)]
1) Pimeloyl-[acyl-carrier protein] => 8-Amino-7-oxononanoate. Pimeloyl-[acyl-carrier protein] + L-Alanine <=> 8-Amino-7-oxononanoate + Acyl-carrier protein + CO2 (R10124, EC 2.3.1.47). Catalysed by 8-amino-7-oxononanoate synthase: bioF (CE143_07675).
2) New starting compound: Pimeloyl-CoA => 8-Amino-7-oxononanoate. Pimeloyl-CoA + L-Alanine <=> 8-Amino-7-oxononanoate + CoA + CO2 (R03210, EC 2.3.1.47). Catalysed by 8-amino-7-oxononanoate synthase: bioF.
3) 8-Amino-7-oxononanoate => 7,8-Diaminononanoate. S-Adenosyl-L-methionine + 8-Amino-7-oxononanoate <=> S-Adenosyl-4-methylthio-2-oxobutanoate + 7,8-Diaminononanoate (R03231, EC 2.6.1.62). Catalysed by adenosylmethionine---8-amino-7-oxononanoate aminotransferase: CE143_07665.
4) 7,8-Diaminononanoate => Dethiobiotin. ATP + 7,8-Diaminononanoate + CO2 <=> ADP + Orthophosphate + Dethiobiotin (R03182, EC 6.3.3.3). Catalysed by dethiobiotin synthetase: CE143_07685, CE143_11390.
5) Dethiobiotin => Biotin. Dethiobiotin + Sulfur donor + 2 S-Adenosyl-L-methionine + 2 e- + 2 H+ <=> Biotin + 2 L-Methionine + 2 5'-Deoxyadenosine (R01078, EC 2.8.1.6). Catalysed by biotin synthase: CE143_07670.

[Molybdenum cofactor biosynthesis, GTP => molybdenum cofactor (module M00880, complete in this genome)]
1) GTP => (8S)-3',8-Cyclo-7,8-dihydroguanosine 5'-triphosphate. GTP + S-Adenosyl-L-methionine + Reduced acceptor <=> (8S)-3',8-Cyclo-7,8-dihydroguanosine 5'-triphosphate + 5'-Deoxyadenosine + L-Methionine + Acceptor (R09394, EC 4.1.99.22). Catalysed by GTP 3',8-cyclase: CE143_07740.
2) (8S)-3',8-Cyclo-7,8-dihydroguanosine 5'-triphosphate => Precursor Z. (8S)-3',8-Cyclo-7,8-dihydroguanosine 5'-triphosphate + H2O <=> Precursor Z + Diphosphate (R11372, EC 4.6.1.17). Catalysed by cyclic pyranopterin monophosphate synthase: moaC (CE143_07745).
3) Precursor Z => Molybdopterin. Precursor Z + 2 Thiocarboxy-[sulfur-carrier protein] <=> Molybdopterin + 2 Sulfur-carrier protein (R09395, EC 2.8.1.12). Catalysed by molybdopterin synthase catalytic subunit: moaE (CE143_07755).
4) Molybdopterin => Adenylated molybdopterin. ATP + Molybdopterin <=> Diphosphate + Adenylated molybdopterin (R09726, EC 2.7.7.75). Catalysed by molybdopterin adenylyltransferase: CE143_03310.
5) Adenylated molybdopterin => Molybdoenzyme molybdenum cofactor. Adenylated molybdopterin + Molybdate <=> Molybdoenzyme molybdenum cofactor + AMP + H2O (R09735, EC 2.10.1.1). Catalysed by molybdopterin molybdotransferase: CE143_07930.

[Adenine ribonucleotide biosynthesis, IMP => ADP,ATP (module M00049, complete in this genome)]
1) IMP => N6-(1,2-Dicarboxyethyl)-AMP. GTP + IMP + L-Aspartate <=> GDP + Orthophosphate + N6-(1,2-Dicarboxyethyl)-AMP (R01135, EC 6.3.4.4). Catalysed by adenylosuccinate synthase: CE143_04325, CE143_23100.
2) N6-(1,2-Dicarboxyethyl)-AMP => AMP. N6-(1,2-Dicarboxyethyl)-AMP <=> Fumarate + AMP (R01083, EC 4.3.2.2). Catalysed by adenylosuccinate lyase: CE143_14300.
3) AMP => ADP. ATP + AMP <=> 2 ADP (R00127, EC 2.7.4.3). Catalysed by adenylate kinase: CE143_19140.
4) ADP => ATP. ATP + NDP <=> ADP + Nucleoside triphosphate (R00331, EC 2.7.4.6). Catalysed by nucleoside-diphosphate kinase: CE143_06895.

[Lipoic acid biosynthesis, plants and bacteria, octanoyl-ACP => dihydrolipoyl-E2/H (module M00881, complete in this genome)]
1) Octanoyl-[acp] => [Lipoyl-carrier protein E2]-N6-octanoyl-L-lysine. Octanoyl-[acp] + Lipoyl-carrier protein E2 <=> [Lipoyl-carrier protein E2]-N6-octanoyl-L-lysine + Acyl-carrier protein (R12427, EC 2.3.1.181). Catalysed by lipoyl(octanoyl) transferase: CE143_06500.
2) [Lipoyl-carrier protein E2]-N6-octanoyl-L-lysine => Enzyme N6-(dihydrolipoyl)lysine. [Lipoyl-carrier protein E2]-N6-octanoyl-L-lysine + [Fe-S] cluster scaffold protein carrying a [4Fe-4S]2+ cluster + 2 S-Adenosyl-L-methionine + 2 Reduced [2Fe-2S] ferredoxin + 8 H+ <=> Enzyme N6-(dihydrolipoyl)lysine + [Fe-S] cluster scaffold protein + 2 Hydrogen sulfide + 4 Fe2+ + 2 L-Methionine + 2 5'-Deoxyadenosine + 2 Oxidized [2Fe-2S] ferredoxin (R12423, EC 2.8.1.8). Catalysed by lipoyl synthase: lipA (CE143_06495).
3) From the substrate of step 1: Octanoyl-[acp] => [Glycine cleavage system H]-N6-octanoyl-L-lysine. Octanoyl-[acp] + Glycine cleavage system H <=> [Glycine cleavage system H]-N6-octanoyl-L-lysine + Acyl-carrier protein (R12428, EC 2.3.1.181). Catalysed by lipoyl(octanoyl) transferase: CE143_06500.
4) [Glycine cleavage system H]-N6-octanoyl-L-lysine => Dihydrolipoylprotein. [Glycine cleavage system H]-N6-octanoyl-L-lysine + [Fe-S] cluster scaffold protein carrying a [4Fe-4S]2+ cluster + 2 S-Adenosyl-L-methionine + 2 Reduced [2Fe-2S] ferredoxin + 8 H+ <=> Dihydrolipoylprotein + [Fe-S] cluster scaffold protein + 2 Hydrogen sulfide + 4 Fe2+ + 2 L-Methionine + 2 5'-Deoxyadenosine + 2 Oxidized [2Fe-2S] ferredoxin (R12424, EC 2.8.1.8). Catalysed by lipoyl synthase: lipA.

[Glutathione biosynthesis, glutamate => glutathione (module M00118, complete in this genome)]
1) L-Glutamate => gamma-L-Glutamyl-L-cysteine. ATP + L-Glutamate + L-Cysteine <=> ADP + Orthophosphate + gamma-L-Glutamyl-L-cysteine (R00894, EC 6.3.2.2). Catalysed by glutamate---cysteine ligase: CE143_06280.
2) gamma-L-Glutamyl-L-cysteine => Glutathione. ATP + gamma-L-Glutamyl-L-cysteine + Glycine <=> ADP + Orthophosphate + Glutathione (R00497, EC 6.3.2.3). Catalysed by glutathione synthase: CE143_05895.

[Cobalamin biosynthesis, anaerobic, uroporphyrinogen III => sirohydrochlorin => cobyrinate a,c-diamide (module M00924, partly present)]
1) Uroporphyrinogen III => Precorrin 2. Reaction R03194 (cobA, CE143_23510), as in step 6 of module M00846.
2) Precorrin 2 => Sirohydrochlorin. Reaction R03947 (cobA), as in step 7 of module M00846.
3) Sirohydrochlorin => Cobalt-sirohydrochlorin. Sirohydrochlorin + Cobalt ion <=> Cobalt-sirohydrochlorin + 2 H+ (R05807, EC 4.99.1.3). Catalysed by sirohydrochlorin cobaltochelatase: CE143_15305.
4) Cobalt-sirohydrochlorin => Cobalt-factor III. Cobalt-sirohydrochlorin + S-Adenosyl-L-methionine <=> Cobalt-factor III + S-Adenosyl-L-homocysteine (R05808, EC 2.1.1.151). Catalysed by precorrin-2/cobalt-factor-2 C20-methyltransferase: CE143_15300.
5) Cobalt-factor III => Cobalt-precorrin 4. S-Adenosyl-L-methionine + Cobalt-factor III + Reduced acceptor <=> S-Adenosyl-L-homocysteine + Cobalt-precorrin 4 + Acceptor (R11580, EC 2.1.1.272). Catalysed by precorrin-3B C17-methyltransferase / cobalt-factor III methyltransferase: cobJ (CE143_15315).
6) Cobalt-precorrin 4 => Cobalt-precorrin 5A. Cobalt-precorrin 4 + S-Adenosyl-L-methionine <=> Cobalt-precorrin 5A + S-Adenosyl-L-homocysteine (R05810, EC 2.1.1.271). Catalysed by precorrin-4/cobalt-precorrin-4 C11-methyltransferase: cobM (CE143_15325).
7) Cobalt-precorrin 5A => Cobalt-precorrin 5B. Cobalt-precorrin 5A + H2O <=> Cobalt-precorrin 5B + Acetaldehyde (R07772, EC 3.7.1.12). Catalysed by cobalt-precorrin 5A hydrolase: CE143_15320.
8) Cobalt-precorrin 5B => Cobalt-precorrin 6. Cobalt-precorrin 5B + S-Adenosyl-L-methionine <=> Cobalt-precorrin 6 + S-Adenosyl-L-homocysteine (R07773, EC 2.1.1.195). Catalysed by cobalt-precorrin-5B (C1)-methyltransferase: cbiD (CE143_15340).
9) Cobalt-precorrin 6 => Cobalt-dihydro-precorrin 6. Cobalt-precorrin 6 + NADH + H+ <=> Cobalt-dihydro-precorrin 6 + NAD+ (R05812, EC 1.3.1.106). Catalysed by precorrin-6A/cobalt-precorrin-6A reductase: CE143_15310.
10) Cobalt-dihydro-precorrin 6 => Cobalt-precorrin 7. Cobalt-dihydro-precorrin 6 + S-Adenosyl-L-methionine <=> Cobalt-precorrin 7 + S-Adenosyl-L-homocysteine + CO2 (R07774, EC 2.1.1.196). Catalysed by cobalt-precorrin-6B (C15)-methyltransferase: cbiT (CE143_15330).
11) Cobalt-precorrin 7 => Cobalt-precorrin 8. Cobalt-precorrin 7 + S-Adenosyl-L-methionine <=> Cobalt-precorrin 8 + S-Adenosyl-L-homocysteine (R07775, EC 2.1.1.289). Catalysed by cobalt-precorrin-7 (C5)-methyltransferase: cbiE (CE143_15335).
12) Cobalt-precorrin 8 <=> Cobyrinate (R05814, EC 5.4.99.60). Catalysed by precorrin-8X/cobalt-precorrin-8 methylmutase: cbiC (CE143_15345).
13) Cobyrinate => Cob(II)yrinate a,c diamide. Cobyrinate + 2 L-Glutamine + 2 ATP + 2 H2O <=> Cob(II)yrinate a,c diamide + 2 L-Glutamate + 2 ADP + 2 Orthophosphate (R05815, EC 6.3.5.11). Catalysed by cobyrinic acid a,c-diamide synthase: CE143_15355.

[Cobalamin biosynthesis, aerobic, uroporphyrinogen III => precorrin 2 => cobyrinate a,c-diamide (module M00925, partly present)]
1) Uroporphyrinogen III => Precorrin 2. Reaction R03194 (cobA, CE143_23510), as in step 6 of module M00846.
2) Precorrin 2 => Precorrin 3A. S-Adenosyl-L-methionine + Precorrin 2 <=> S-Adenosyl-L-homocysteine + Precorrin 3A + H+ (R03948, EC 2.1.1.130). Catalysed by precorrin-2/cobalt-factor-2 C20-methyltransferase: CE143_15300.
3) Precorrin 3A => Precorrin 3B. Reaction R05217. No gene is listed for this step.
4) Precorrin 3B => Precorrin 4. S-Adenosyl-L-methionine + Precorrin 3B <=> S-Adenosyl-L-homocysteine + Precorrin 4 (R05180, EC 2.1.1.131). Catalysed by precorrin-3B C17-methyltransferase / cobalt-factor III methyltransferase: cobJ.
5) Precorrin 4 => Precorrin 5. S-Adenosyl-L-methionine + Precorrin 4 <=> S-Adenosyl-L-homocysteine + Precorrin 5 (R05181, EC 2.1.1.133). Catalysed by precorrin-4/cobalt-precorrin-4 C11-methyltransferase: cobM.
6) Precorrin 5 => Precorrin 6X. Reaction R05219. No gene is listed for this step.
7) Precorrin 6X => Precorrin 6Y. Precorrin 6Y + NADP+ <=> Precorrin 6X + NADPH + H+ (R05150, EC 1.3.1.54). Catalysed by precorrin-6A/cobalt-precorrin-6A reductase: CE143_15310.
8) Precorrin 6Y => Precorrin 8X. Reaction R05149. No gene is listed for this step.
9) Precorrin 8X <=> Hydrogenobyrinate (R05177, EC 5.4.99.61). Catalysed by precorrin-8X/cobalt-precorrin-8 methylmutase: cbiC.
10) Hydrogenobyrinate => Hydrogenobyrinate a,c diamide. Hydrogenobyrinate + 2 L-Glutamine + 2 ATP + 2 H2O <=> Hydrogenobyrinate a,c diamide + 2 Orthophosphate + 2 L-Glutamate + 2 ADP (R05224, EC 6.3.5.9). Catalysed by cobyrinic acid a,c-diamide synthase: CE143_15355.
11) Hydrogenobyrinate a,c diamide => Cob(II)yrinate a,c diamide. Reaction R05227. No gene is listed for this step.

[C1-unit interconversion, prokaryotes (module M00140, partly present)]
1) Tetrahydrofolate => 5,10-Methylenetetrahydrofolate. 5,10-Methylenetetrahydrofolate + Glycine + H2O <=> Tetrahydrofolate + L-Serine (R00945, EC 2.1.2.1). Catalysed by glycine hydroxymethyltransferase: CE143_16955, glyA (CE143_21355).
2) 5,10-Methylenetetrahydrofolate <=> 5,10-Methenyltetrahydrofolate. 5,10-Methylenetetrahydrofolate + NADP+ <=> 5,10-Methenyltetrahydrofolate + NADPH (R01220, EC 1.5.1.5). Catalysed by methylenetetrahydrofolate dehydrogenase (NADP+) / methenyltetrahydrofolate cyclohydrolase: CE143_02740.
3) 5,10-Methenyltetrahydrofolate <=> 10-Formyltetrahydrofolate. 5,10-Methenyltetrahydrofolate + H2O <=> 10-Formyltetrahydrofolate + H+ (R01655, EC 3.5.4.9). Catalysed by methylenetetrahydrofolate dehydrogenase (NADP+) / methenyltetrahydrofolate cyclohydrolase: CE143_02740.
4) 10-Formyltetrahydrofolate => Tetrahydrofolate. Reaction R00943. No gene is listed for this step.

[Further reactions]
Coproporphyrin III => Fe-coproporphyrin III. Fe-coproporphyrin III + 2 H+ <=> Coproporphyrin III + Fe2+ (R11329, EC 4.99.1.9). Catalysed by protoporphyrin/coproporphyrin ferrochelatase: CE143_19135.
L-Tryptophan => L-Formylkynurenine. L-Tryptophan + Oxygen <=> L-Formylkynurenine (R00678, EC 1.13.11.11). Catalysed by tryptophan 2,3-dioxygenase: CE143_07290.
Glycine => Iminoglycine. Glycine + Oxygen <=> Iminoglycine + Hydrogen peroxide (R07463, EC 1.4.3.19). Catalysed by glycine oxidase: CE143_18080.
D-Fructose 6-phosphate => D-Mannose 6-phosphate. D-Mannose 6-phosphate <=> D-Fructose 6-phosphate (R00772, EC 5.3.1.8). Catalysed by mannose-6-phosphate isomerase: CE143_12140.
D-Glucose 1-phosphate => UDP-glucose. UTP + D-Glucose 1-phosphate <=> Diphosphate + UDP-glucose (R00289, EC 2.7.7.9). Catalysed by UTP--glucose-1-phosphate uridylyltransferase: galU (CE143_12650).
UDP-glucose => UDP-glucuronate. UDP-glucose + H2O + 2 NAD+ <=> UDP-glucuronate + 2 NADH + 2 H+ (R00286, EC 1.1.1.22). Catalysed by UDPglucose 6-dehydrogenase: CE143_12645.
Thiamin monophosphate => Thiamine. Thiamin monophosphate + H2O <=> Thiamine + Orthophosphate (R02135, EC 3.1.3.1). Catalysed by alkaline phosphatase: CE143_02980.
3-Aminopropanal => beta-Alanine. 3-Aminopropanal + NAD+ + H2O <=> beta-Alanine + NADH + H+ (R00904, EC 1.2.1.3). Catalysed by aldehyde dehydrogenase (NAD+): CE143_18655.
8-Amino-7-(carboxyamino)nonanoate => Dethiobiotin. 8-Amino-7-(carboxyamino)nonanoate + ATP <=> Dethiobiotin + ADP + Orthophosphate (R12934, EC 6.3.3.3). Catalysed by dethiobiotin synthetase: CE143_07685, CE143_11390.
Chorismate => 4-Amino-4-deoxychorismate. Chorismate + L-Glutamine <=> 4-Amino-4-deoxychorismate + L-Glutamate (R01716, EC 2.6.1.85). Catalysed by para-aminobenzoate synthetase component II: CE143_01845; para-aminobenzoate synthetase component I: pabB (CE143_13730); para-aminobenzoate synthetase: pabB (CE143_18060).
4-Amino-4-deoxychorismate => 4-Aminobenzoate. 4-Amino-4-deoxychorismate <=> 4-Aminobenzoate + Pyruvate (R05553, EC 4.1.3.38). Catalysed by 4-amino-4-deoxychorismate lyase: CE143_14455.
Phylloquinone => Phylloquinol. Phylloquinone + NADH + H+ <=> Phylloquinol + NAD+ (R03816, EC 1.6.5.2). Catalysed by NAD(P)H dehydrogenase (quinone): wrbA (CE143_10010).
Heme => Heme O. Heme + H2O + trans,trans-Farnesyl diphosphate <=> Heme O + Diphosphate (R07411, EC 2.5.1.141). Catalysed by heme o synthase: CE143_19360.
GTP => 7,8-Dihydroneopterin 3'-triphosphate. GTP + H2O <=> 7,8-Dihydroneopterin 3'-triphosphate + Formate (R00424, EC 3.5.4.16). Catalysed by GTP cyclohydrolase IA: CE143_07945, CE143_14235.
7,8-Dihydroneopterin 3'-triphosphate => 6-Pyruvoyltetrahydropterin. 7,8-Dihydroneopterin 3'-triphosphate <=> 6-Pyruvoyltetrahydropterin + Triphosphate (R04286, EC 4.2.3.12). Catalysed by 6-pyruvoyltetrahydropterin/6-carboxytetrahydropterin synthase: queD (CE143_03960), CE143_14240.
4-Methyl-5-(2-phosphooxyethyl)thiazole + 4-Amino-5-hydroxymethyl-2-methylpyrimidine diphosphate => Thiamin monophosphate. 4-Amino-5-hydroxymethyl-2-methylpyrimidine diphosphate + 4-Methyl-5-(2-phosphooxyethyl)thiazole <=> Diphosphate + Thiamin monophosphate (R03223, EC 2.5.1.3). Catalysed by thiamine-phosphate pyrophosphorylase: CE143_02290.
Menaquinone => Menaquinol. Menaquinone + H+ + NADH <=> Menaquinol + NAD+ (R02964, EC 1.6.5.2). Catalysed by NAD(P)H dehydrogenase (quinone): wrbA.
NAD+ => NADP+. ATP + NAD+ <=> ADP + NADP+ (R00104, EC 2.7.1.23). Catalysed by NAD+ kinase: ppnK (CE143_17275).
6-Hydroxymethyl-7,8-dihydropterin diphosphate => N-[(7,8-Dihydropterin-6-yl)methyl]-4-(beta-D-ribofuranosyl)aniline 5'-phosphate. 6-Hydroxymethyl-7,8-dihydropterin diphosphate + 4-(beta-D-Ribofuranosyl)aniline 5'-phosphate <=> N-[(7,8-Dihydropterin-6-yl)methyl]-4-(beta-D-ribofuranosyl)aniline 5'-phosphate + Diphosphate (R10339, EC 2.5.1.105). Catalysed by 7,8-dihydropterin-6-yl-methyl-4-(beta-D-ribofuranosyl)aminobenzene 5'-phosphate synthase: CE143_06875.
Dihydrofolate <=> Folate. Dihydrofolate + NAD+ <=> Folate + NADH + H+ (R02235, EC 1.5.1.3). Catalysed by dihydrofolate reductase: folA.
Folate => Tetrahydrofolate. Tetrahydrofolate + 2 NAD+ <=> Folate + 2 NADH + 2 H+ (R00937, EC 1.5.1.3). Catalysed by dihydrofolate reductase: folA.
Tetrahydrofolate <=> THF-L-glutamate. ATP + Tetrahydrofolate + L-Glutamate <=> ADP + Orthophosphate + THF-L-glutamate (R00942, EC 6.3.2.17). Catalysed by dihydrofolate synthase / folylpolyglutamate synthase: CE143_16330.
Folate => Tetrahydrofolate. Tetrahydrofolate + 2 NADP+ <=> Folate + 2 NADPH + 2 H+ (R00940, EC 1.5.1.3). Catalysed by dihydrofolate reductase: folA.
Dihydrofolate <=> Folate. Dihydrofolate + NADP+ <=> Folate + NADPH + H+ (R02236, EC 1.5.1.3). Catalysed by dihydrofolate reductase: folA.
UDP-glucuronate <=> UDP-D-galacturonate (R01385, EC 5.1.3.6). Catalysed by UDP-glucuronate 4-epimerase: CE143_12640.
4-Amino-5-hydroxymethyl-2-methylpyrimidine => 4-Amino-2-methyl-5-(phosphooxymethyl)pyrimidine. ATP + 4-Amino-5-hydroxymethyl-2-methylpyrimidine <=> ADP + 4-Amino-2-methyl-5-(phosphooxymethyl)pyrimidine (R03471, EC 2.7.1.49). Catalysed by hydroxymethylpyrimidine/phosphomethylpyrimidine kinase: thiD.
Enzyme N6-(dihydrolipoyl)lysine <=> Enzyme N6-(lipoyl)lysine. Enzyme N6-(dihydrolipoyl)lysine + NAD+ <=> Enzyme N6-(lipoyl)lysine + NADH + H+ (R07618, EC 1.8.1.4). Catalysed by dihydrolipoyl dehydrogenase: lpdA (CE143_18280).
Pyridoxal <=> Pyridoxal phosphate. ATP + Pyridoxal <=> ADP + Pyridoxal phosphate (R00174, EC 2.7.1.35). Catalysed by pyridoxine kinase: CE143_13175.
L-Methionine => S-Adenosyl-L-methionine. Orthophosphate + Diphosphate + S-Adenosyl-L-methionine <=> ATP + L-Methionine + H2O (R00177, EC 2.5.1.6). Catalysed by S-adenosylmethionine synthetase: metK (CE143_18590).
Nicotinamide => Nicotinate. Nicotinamide + H2O <=> Nicotinate + Ammonia (R01268, EC 3.5.1.19). Catalysed by nicotinamidase/pyrazinamidase: CE143_12965.
Nicotinate => Nicotinate D-ribonucleotide. Nicotinate D-ribonucleotide + Diphosphate + ADP + Orthophosphate <=> Nicotinate + 5-Phospho-alpha-D-ribose 1-diphosphate + ATP + H2O + H+ (R01724, EC 6.3.4.21). Catalysed by nicotinate phosphoribosyltransferase: pncB (CE143_08900).
Cob(I)alamin => Cobamide coenzyme. ATP + Cob(I)alamin <=> Triphosphate + Cobamide coenzyme (R01492, EC 2.5.1.17). Catalysed by cob(I)alamin adenosyltransferase: cobO.
Biopterin => Tetrahydrobiopterin. Tetrahydrobiopterin + 2 NADP+ <=> Biopterin + 2 NADPH + 2 H+ (R01812, EC 1.5.1.33). Catalysed by pteridine reductase: CE143_14260.
Pyridoxine <=> Pyridoxine phosphate. ATP + Pyridoxine <=> ADP + Pyridoxine phosphate (R01909, EC 2.7.1.35). Catalysed by pyridoxine kinase: CE143_13175.
L-Cysteine => [Enzyme]-S-sulfanylcysteine. [Enzyme]-cysteine + L-Cysteine <=> [Enzyme]-S-sulfanylcysteine + L-Alanine (R07460, EC 2.8.1.7). Catalysed by cysteine desulfurase: CE143_04915, CE143_15905, CE143_16915, CE143_23665.
Biopterin => 7,8-Dihydrobiopterin. 7,8-Dihydrobiopterin + NADP+ <=> Biopterin + NADPH + H+ (R12644, EC 1.5.1.33). Catalysed by pteridine reductase: CE143_14260.
7,8-Dihydrobiopterin => Tetrahydrobiopterin. Tetrahydrobiopterin + NADP+ <=> 7,8-Dihydrobiopterin + NADPH + H+ (R11765, EC 1.5.1.3, 1.5.1.33). Catalysed by dihydrofolate reductase: folA; pteridine reductase: CE143_14260.
THF-polyglutamate <=> THF-polyglutamate. ATP + THF-polyglutamate(n) + L-Glutamate <=> ADP + Orthophosphate + THF-polyglutamate(n+1) (R04241, EC 6.3.2.17). Catalysed by dihydrofolate synthase / folylpolyglutamate synthase: CE143_16330.

[Other genes on the map]
CE143_22735: hypothetical protein [K24843]

[Modules complete in this genome]
Riboflavin biosynthesis, plants and bacteria, GTP => riboflavin/FMN/FAD (M00125)
Tetrahydrofolate biosynthesis, GTP => THF (M00126)
Thiamine biosynthesis, prokaryotes, AIR (+ DXP/tyrosine) => TMP/TPP (M00127)
Adenine ribonucleotide biosynthesis, IMP => ADP,ATP (M00049)
De novo pyrimidine biosynthesis, glutamine (+ PRPP) => UMP (M00051)
Pyrimidine ribonucleotide biosynthesis, UMP => UDP/UTP,CDP/CTP (M00052)
NAD biosynthesis, aspartate => quinolinate => NAD (M00115)
Menaquinone biosynthesis, chorismate (+ polyprenyl-PP) => menaquinol (M00116)
Ubiquinone biosynthesis, prokaryotes, chorismate (+ polyprenyl-PP) => ubiquinol (M00117)
Glutathione biosynthesis, glutamate => glutathione (M00118)
Pantothenate biosynthesis, valine/L-aspartate => pantothenate (M00119)
Coenzyme A biosynthesis, pantothenate => CoA (M00120)
Heme biosynthesis, plants and bacteria, glutamate => heme (M00121)
Cobalamin biosynthesis, cobyrinate a,c-diamide => cobalamin (M00122)
Biotin biosynthesis, pimeloyl-ACP/CoA => biotin (M00123)
Pyridoxal phosphate biosynthesis, erythrose-4P => pyridoxal-P (M00124)
Pimeloyl-ACP biosynthesis, BioC-BioH pathway, malonyl-ACP => pimeloyl-ACP (M00572)
Siroheme biosynthesis, glutamyl-tRNA => siroheme (M00846)
Lipoic acid biosynthesis, plants and bacteria, octanoyl-ACP => dihydrolipoyl-E2/H (M00881)
Molybdenum cofactor biosynthesis, GTP => molybdenum cofactor (M00880)
